Carbon fixation in photosynthetic organisms - Salmonella enterica subsp. arizonae
KEGG pathway ses00710
Organism: Salmonella enterica subsp. arizonae (Prokaryotes > Bacteria > Enterobacteria > Salmonella)
Projected from a reference pathway through KEGG orthologs, so not all of it need apply to this organism.
Class: Metabolism > Energy metabolism

[CAM (Crassulacean acid metabolism), dark (module M00168, complete in this genome)]
1. Phosphoenolpyruvate + CO2 => Oxaloacetate. Orthophosphate + Oxaloacetate <=> H2O + Phosphoenolpyruvate + CO2 (R00345, EC 4.1.1.31). Catalysed by phosphoenolpyruvate carboxylase: SARI_03545.
2. Oxaloacetate => (S)-Malate. (S)-Malate + NAD+ <=> Oxaloacetate + NADH + H+ (R00342, EC 1.1.1.37). Catalysed by malate dehydrogenase: SARI_04274.

[Reductive pentose phosphate cycle (Calvin cycle) (module M00165, partly present)]
1. CO2 + D-Ribulose 1,5-bisphosphate => 3-Phospho-D-glycerate. Reaction R00024. No gene is listed for this step.
2. 3-Phospho-D-glycerate => 3-Phospho-D-glyceroyl phosphate. ATP + 3-Phospho-D-glycerate <=> ADP + 3-Phospho-D-glyceroyl phosphate (R01512, EC 2.7.2.3). Catalysed by phosphoglycerate kinase: SARI_04576.
3. 3-Phospho-D-glyceroyl phosphate => D-Glyceraldehyde 3-phosphate. D-Glyceraldehyde 3-phosphate + Orthophosphate + NAD+ <=> 3-Phospho-D-glyceroyl phosphate + NADH + H+ (R01061, EC 1.2.1.12). Catalysed by glyceraldehyde 3-phosphate dehydrogenase (phosphorylating): SARI_01689, SARI_01690.
4. D-Glyceraldehyde 3-phosphate <=> Glycerone phosphate (R01015, EC 5.3.1.1). Catalysed by triosephosphate isomerase (TIM): SARI_03576.
5. D-Glyceraldehyde 3-phosphate + Glycerone phosphate => D-Fructose 1,6-bisphosphate. D-Fructose 1,6-bisphosphate <=> Glycerone phosphate + D-Glyceraldehyde 3-phosphate (R01068, EC 4.1.2.13). Catalysed by fructose-bisphosphate aldolase, class II: SARI_04577; fructose-bisphosphate aldolase, class I: SARI_00756.
6. D-Fructose 1,6-bisphosphate => D-Fructose 6-phosphate. D-Fructose 1,6-bisphosphate + H2O <=> D-Fructose 6-phosphate + Orthophosphate (R00762, EC 3.1.3.11). Catalysed by fructose-1,6-bisphosphatase II: SARI_03572, SARI_04566; fructose-1,6-bisphosphatase I: SARI_03213.
7. D-Fructose 6-phosphate + D-Glyceraldehyde 3-phosphate <=> D-Erythrose 4-phosphate + D-Xylulose 5-phosphate (R01067, EC 2.2.1.1). Catalysed by transketolase: SARI_00409, SARI_00559, SARI_00560, SARI_04562.
8. D-Erythrose 4-phosphate + Glycerone phosphate => Sedoheptulose 1,7-bisphosphate. Sedoheptulose 1,7-bisphosphate <=> Glycerone phosphate + D-Erythrose 4-phosphate (R01829, EC 4.1.2.13). Catalysed by fructose-bisphosphate aldolase, class II: SARI_04577; fructose-bisphosphate aldolase, class I: SARI_00756.
9. From the product of step 7: D-Erythrose 4-phosphate + D-Fructose 6-phosphate => Sedoheptulose 7-phosphate + D-Glyceraldehyde 3-phosphate. Sedoheptulose 7-phosphate + D-Glyceraldehyde 3-phosphate <=> D-Erythrose 4-phosphate + D-Fructose 6-phosphate (R08575, EC 2.2.1.2). Catalysed by transaldolase: SARI_00410, SARI_02985.
10. From the product of step 8: Sedoheptulose 1,7-bisphosphate => Sedoheptulose 7-phosphate. Reaction R01845. No gene is listed for this step.
11. Sedoheptulose 7-phosphate + D-Glyceraldehyde 3-phosphate <=> D-Ribose 5-phosphate + D-Xylulose 5-phosphate (R01641, EC 2.2.1.1). Catalysed by transketolase: SARI_00409, SARI_00559, SARI_00560, SARI_04562.
12. D-Ribose 5-phosphate <=> D-Ribulose 5-phosphate (R01056, EC 5.3.1.6). Catalysed by ribose 5-phosphate isomerase A: SARI_04587.
13. From the product of step 11: D-Xylulose 5-phosphate => D-Ribulose 5-phosphate. D-Ribulose 5-phosphate <=> D-Xylulose 5-phosphate (R01529, EC 5.1.3.1). Catalysed by ribulose-phosphate 3-epimerase: SARI_04132.
14. D-Ribulose 5-phosphate => D-Ribulose 1,5-bisphosphate. ATP + D-Ribulose 5-phosphate <=> ADP + D-Ribulose 1,5-bisphosphate (R01523, EC 2.7.1.19). Catalysed by phosphoribulokinase: SARI_04151.

[Further reactions]
- Oxaloacetate => Phosphoenolpyruvate. ATP + Oxaloacetate <=> ADP + Phosphoenolpyruvate + CO2 (R00341, EC 4.1.1.49). Catalysed by phosphoenolpyruvate carboxykinase (ATP): SARI_04115.
- (S)-Malate <=> Pyruvate + CO2. (S)-Malate + NADP+ <=> Pyruvate + CO2 + NADPH + H+ (R00216, EC 1.1.1.40). Catalysed by malate dehydrogenase (oxaloacetate-decarboxylating)(NADP+): SARI_00411.

[Modules complete in this genome]
- CAM (Crassulacean acid metabolism), dark (M00168)
